Valine, leucine and isoleucine degradation in Carnobacterium maltaromaticum
Subsystem of Carnobacterium_maltaromaticum_S42_bc37_testmultiplegenomes (TheMEMOLab/SalmonMicrobialGenomeAtlas_SMGA), a genome-scale metabolic model of Carnobacterium maltaromaticum. It holds 4 reactions and 2 genes.
The model file names no subsystems; reactions are grouped by the subsystem or pathway that their identifiers have in BiGG, VMH, KEGG or MetaCyc, so a group may be only a fragment of its pathway.

1. acetyl CoA propanoyl CoA 2 C acetyltransferase, EC 2.3.1.16, 2.3.1.9
   Acetyl-CoA + Propanoyl-CoA ⇌ CoA + 2-Methyl-3-acetoacetyl-CoA  (cytosol)
   Genes: Carnobacterium_maltaromaticum_S42_bc37__testmultiplegenomes.RAST.CDS.3686

2. L Leucine 2 oxoglutarate aminotransferase, EC 2.6.1.42, 2.6.1.6, 2.6.1.67
   2-Oxoglutarate + L-Leucine ⇌ L-Glutamate + 4-Methyl-2-oxopentanoate  (cytosol)
   Genes: Carnobacterium_maltaromaticum_S42_bc37__testmultiplegenomes.RAST.CDS.3961

3. L Valine 2 oxoglutarate aminotransferase, EC 2.6.1.42, 2.6.1.6
   2-Oxoglutarate + L-Valine ⇌ L-Glutamate + 3-Methyl-2-oxobutanoate  (cytosol)
   Genes: Carnobacterium_maltaromaticum_S42_bc37__testmultiplegenomes.RAST.CDS.3961

4. L Isoleucine 2 oxoglutarate aminotransferase, EC 2.6.1.42
   2-Oxoglutarate + L-Isoleucine ⇌ L-Glutamate + (S)-3-Methyl-2-oxopentanoate  (cytosol)
   Genes: Carnobacterium_maltaromaticum_S42_bc37__testmultiplegenomes.RAST.CDS.3961